Organism: Bos taurus
Category: Metabolic

Summary:
A triglyceride (TG, triacylglycerol, TAG, or triacylglyceride) is an ester derived from glycerol and three fatty acids. Triglycerides are the main constituents of body fat in humans and other animals, as well as vegetable fat. They are also present in the blood to enable the bidirectional transference of adipose fat and blood glucose from the liver, and are a major component of human skin oils (Wikipedia). De novo biosynthesis of triglycerides is also known as the phosphatidic acid pathway, and it is mainly associated with the liver and adipose tissue. All membrane-localized enzymes are coloured dark green in the image. First, dihydroxyacetone phosphate (or glycerone phosphate) from glycolysis is used by the cytosolic enzyme glycerol-3-phosphate dehydrogenase [NAD(+)] to synthesize sn-glycerol 3-phosphate. Second, the mitochondrial outer membrane enzyme glycerol-3-phosphate acyltransferase esterifies an acyl-group to the sn-1 position of sn-glycerol 3-phosphate to form 1-acyl-sn-glycerol 3-phosphate (lysophosphatidic acid or LPA). The next three steps are localized to the endoplasmic reticulum membrane. The enzyme 1-acyl-sn-glycerol-3-phosphate acyltransferase converts LPA into phosphatidic acid (1,2-diacyl-sn-glycerol 3-phosphate) by esterifying an acyl-group to the sn-2 position of the glycerol backbone. Next, magnesium-dependent phosphatidate phosphatase catalyzes the conversion of phosphatidic acid into diacylglycerol. Last, the enzyme diacylglycerol O-acyltransferase synthesizes triacylglycerol from diacylglycerol and a fatty acyl-CoA.

Reactions and transport:
1. NADH + Dihydroxyacetone phosphate + Hydrogen Ion => NAD + Glycerol 3-phosphate; catalyst: Glycerol-3-phosphate dehydrogenase [NAD(+)], cytoplasmic (GPD1)
2. Anteisopentacosanoyl-CoA + Glycerol 3-phosphate => Coenzyme A + LPA(a-25:0/0:0); catalyst: Dihydroxyacetone phosphate acyltransferase (GNPAT)
3. Transport: LPA(a-25:0/0:0) [Mitochondrial Outer Membrane] => LPA(a-25:0/0:0) [Endoplasmic Reticulum Membrane]
4. LPA(a-25:0/0:0) + Tetradecanoyl-CoA => Coenzyme A + PA(a-25:0/14:0); catalyst: 1-acyl-sn-glycerol-3-phosphate acyltransferase alpha (AGPAT1)
5. Water + PA(a-25:0/14:0) => DG(a-25:0/14:0/0:0) + Phosphate; catalyst: Lipin 1 (LPIN1)
6. Isoeicosanoyl-CoA + DG(a-25:0/14:0/0:0) => Coenzyme A + TG(a-25:0/14:0/i-20:0); catalyst: Diacylglycerol O-acyltransferase 1 (DGAT1)

Linked pathways:
Glycolysis via Dihydroxyacetone phosphate

Proteins:
Glycerol-3-phosphate dehydrogenase [NAD(+)], cytoplasmic (GPD1, Q5EA88); Dihydroxyacetone phosphate acyltransferase (GNPAT, A4IF87); Lipin 1 (LPIN1, E1BPE8); Diacylglycerol O-acyltransferase 1 (DGAT1, Q8MK44); 1-acyl-sn-glycerol-3-phosphate acyltransferase alpha (AGPAT1, Q95JH2)

Metabolites:
Anteisopentacosanoyl-CoA; Coenzyme A; DG(a-25:0/14:0/0:0); Dihydroxyacetone phosphate; Glycerol 3-phosphate; Hydrogen Ion; Isoeicosanoyl-CoA; LPA(a-25:0/0:0); NAD; NADH; PA(a-25:0/14:0); Phosphate; TG(a-25:0/14:0/i-20:0); Tetradecanoyl-CoA; Water

Pathway: De Novo Triacylglycerol Biosynthesis TG(a-25:0/14:0/i-20:0) (SMP0110726, PW111769)